Cardiolipin Biosynthesis CL(i-13:0/18:2(9Z,11Z)/19:0/19:0) (SMP0242165)

Organism: Homo sapiens
Category: Metabolite Pathway / Metabolic

Summary:
Cardiolipin (CL) is an important component of the inner mitochondrial membrane where it constitutes about 20% of the total lipid composition. It is essential for the optimal function of numerous enzymes that are involved in mitochondrial energy metabolism (Wikipedia). Cardiolipin biosynthesis occurs mainly in the mitochondria, but there also exists an alternative synthesis route for CDP-diacylglycerol that takes place in the endoplasmic reticulum. This second route may supplement this pathway. All membrane-localized enzymes are coloured dark green in the image. First, dihydroxyacetone phosphate (or glycerone phosphate) from glycolysis is used by the cytosolic enzyme glycerol-3-phosphate dehydrogenase [NAD(+)] to synthesize sn-glycerol 3-phosphate. Second, the mitochondrial outer membrane enzyme glycerol-3-phosphate acyltransferase esterifies an acyl-group to the sn-1 position of sn-glycerol 3-phosphate to form 1-acyl-sn-glycerol 3-phosphate (lysophosphatidic acid or LPA). Third, the enzyme 1-acyl-sn-glycerol-3-phosphate acyltransferase converts LPA into phosphatidic acid (PA or 1,2-diacyl-sn-glycerol 3-phosphate) by esterifying an acyl-group to the sn-2 position of the glycerol backbone. PA is then transferred to the inner mitochondrial membrane to continue cardiolipin synthesis. Fourth, magnesium-dependent phosphatidate cytidylyltransferase catalyzes the conversion of PA into CDP-diacylglycerol. Fifth, CDP-diacylglycerol--glycerol-3-phosphate 3-phosphatidyltransferase synthesizes phosphatidylglycerophosphate (PGP). Sixth, phosphatidylglycerophosphatase and protein-tyrosine phosphatase dephosphorylates PGP to form phosphatidylglycerol (PG). Last, cardiolipin synthase catalyzes the synthesis of cardiolipin by transferring a phosphatidyl group from a second CDP-diacylglycerol to PG. It requires a divalent metal cation cofactor.

Reactions among these elements:
1. Dihydroxyacetone phosphate + NADH => Glycerol 3-phosphate + NAD; catalysed by Glycerol-3-phosphate dehydrogenase [NAD(+)], cytoplasmic (GPD1)
2. Isotridecanoyl-CoA + Glycerol 3-phosphate => Coenzyme A + LysoPA(i-13:0/0:0); catalysed by Glycerol-3-phosphate acyltransferase (GPAM)
3. LysoPA(i-13:0/0:0) + (9Z,11Z)-Octadecadienoyl-CoA => PA(i-13:0/18:2(9Z,11Z)) + Coenzyme A; catalysed by 1-Acyl-sn-glycerol-3-phosphate acyltransferase epsilon (AGPAT5)
4. Cytidine triphosphate + PA(i-13:0/18:2(9Z,11Z)) => Pyrophosphate + CDP-DG(i-13:0/18:2(9Z,11Z)); catalysed by Phosphatidate cytidylyltransferase 2 (CDS2)
5. CDP-DG(i-13:0/18:2(9Z,11Z)) + Glycerol 3-phosphate => PGP(i-13:0/18:2(9Z,11Z)) + Cytidine monophosphate; catalysed by CDP-diacylglycerol--glycerol-3-phosphate 3-phosphatidyltransferase, mitochondrial (PGS1)

Proteins:
Glycerol-3-phosphate dehydrogenase [NAD(+)], cytoplasmic (GPD1, P21695); 1-Acyl-sn-glycerol-3-phosphate acyltransferase epsilon (AGPAT5, Q9NUQ2); Phosphatidate cytidylyltransferase 2 (CDS2, O95674); CDP-diacylglycerol--glycerol-3-phosphate 3-phosphatidyltransferase, mitochondrial (PGS1, Q32NB8); Phosphatidylglycerophosphatase and protein-tyrosine phosphatase 1 (PTPMT1, Q8WUK0); Cardiolipin synthase (CRLS1, Q9UJA2); Glycerol-3-phosphate acyltransferase

Genes in the diagram:
GPAM

Metabolites:
(9Z,11Z)-Octadecadienoyl-CoA; CDP-DG(19:0/19:0); CDP-DG(i-13:0/18:2(9Z,11Z)); Coenzyme A; Cytidine monophosphate; Cytidine triphosphate; Dihydroxyacetone phosphate; Glycerol 3-phosphate; Hydrogen Ion; Isotridecanoyl-CoA; LysoPA(i-13:0/0:0); NAD; NADH; PA(i-13:0/18:2(9Z,11Z)); PG(16:0/16:0); PGP(i-13:0/18:2(9Z,11Z)); Phosphate; Pyrophosphate; Water

References:
PMID 16678169, PMID 21173190, PMID 22409430, PMID 18238778, PMID 16460752, PMID 24549054, PMID 7772607, PMID 14702039, PMID 17974005